One subsystem of ecYeastGEM_Osm (SysBioChalmers/workshops), a genome-scale metabolic model of Saccharomyces cerevisiae S288C: 98 reactions and 36 genes.

1. 2-methylcitrate synthase (No1)
   H2O [mitochondrion] + oxaloacetate [mitochondrion] + propionyl-CoA [mitochondrion] + 1.9659e-06 prot_P43635 [cytoplasm] -> 2-methylcitrate [mitochondrion] + CoA [mitochondrion] + H+ [mitochondrion]
   Genes: CIT3

2. 2-oxo-4-methyl-3-carboxypentanoate decarboxylation (No1)
   (2S)-2-isopropyl-3-oxosuccinate [mitochondrion] + H+ [mitochondrion] + 2.2474e-07 prot_P38891 [cytoplasm] -> 4-methyl-2-oxopentanoate [mitochondrion] + CO2 [mitochondrion]
   Genes: BAT1

3. leucine transaminase (reversible) (No1)
   4-methyl-2-oxopentanoate [mitochondrion] + L-glutamate [mitochondrion] + 2.584e-07 prot_P38891 [cytoplasm] -> 2-oxoglutarate [mitochondrion] + L-leucine [mitochondrion]
   Genes: BAT1

4. isoleucine transaminase (No1)
   2-oxoglutarate [mitochondrion] + L-isoleucine [mitochondrion] + 2.584e-07 prot_P38891 [cytoplasm] -> (S)-3-methyl-2-oxopentanoate [mitochondrion] + L-glutamate [mitochondrion]
   Genes: BAT1

5. isoleucine transaminase (reversible) (No1)
   (S)-3-methyl-2-oxopentanoate [mitochondrion] + L-glutamate [mitochondrion] + 2.584e-07 prot_P38891 [cytoplasm] -> 2-oxoglutarate [mitochondrion] + L-isoleucine [mitochondrion]
   Genes: BAT1

6. L-alanine transaminase (No1)
   2-oxoglutarate [mitochondrion] + L-alanine [mitochondrion] + 4.5612e-05 prot_P52893 [cytoplasm] -> L-glutamate [mitochondrion] + pyruvate [mitochondrion]
   Genes: ALT1

7. acteylornithine transaminase (No1)
   2-acetamido-5-oxopentanoate [mitochondrion] + L-glutamate [mitochondrion] + 0.00017921 prot_P18544 [cytoplasm] -> 2-oxoglutarate [mitochondrion] + N(2)-acetyl-L-ornithine [mitochondrion]
   Genes: ARG8

8. L-erythro-4-hydroxyglutamate:2-oxoglutarate aminotransferase (No1)
   2-oxoglutarate [mitochondrion] + erythro-4-hydroxy-L-glutamic acid [mitochondrion] + 8.6266e-07 prot_Q01802 [cytoplasm] -> 4-hydroxy-2-oxoglutarate [mitochondrion] + L-glutamate [mitochondrion]
   Genes: AAT1

9. aspartate transaminase (No1)
   L-glutamate [mitochondrion] + oxaloacetate [mitochondrion] + 4.8393e-07 prot_Q01802 [cytoplasm] -> 2-oxoglutarate [mitochondrion] + L-aspartate [mitochondrion]
   Genes: AAT1

10. leucine transaminase (No1)
   2-oxoglutarate [mitochondrion] + L-leucine [mitochondrion] + 3.0933e-07 prot_P38891 [cytoplasm] -> 4-methyl-2-oxopentanoate [mitochondrion] + L-glutamate [mitochondrion]
   Genes: BAT1

11. N-acteylglutamate synthase (arm)
   acetyl-CoA + L-glutamate -> pmet_r_0761  (mitochondrion)
   Genes: ARG2 or ARG7

12. N-acteylglutamate synthase (No1)
   pmet_r_0761 [mitochondrion] + 0.0012626 prot_P40360 [cytoplasm] -> CoA [mitochondrion] + H+ [mitochondrion] + N-acetyl-L-glutamate [mitochondrion]
   Genes: ARG2

13. acetylglutamate kinase (No1)
   ATP [mitochondrion] + N-acetyl-L-glutamate [mitochondrion] + 3.6075e-05 prot_Q01217 [cytoplasm] -> ADP [mitochondrion] + N-acetyl-L-gamma-glutamyl phosphate [mitochondrion]
   Genes: ARG56

14. N-acetyl-g-glutamyl-phosphate reductase (No1)
   H+ [mitochondrion] + N-acetyl-L-gamma-glutamyl phosphate [mitochondrion] + NADPH [mitochondrion] + 3.6075e-05 prot_Q01217 [cytoplasm] -> 2-acetamido-5-oxopentanoate [mitochondrion] + NADP(+) [mitochondrion] + phosphate [mitochondrion]
   Genes: ARG56

15. isocitrate dehydrogenase (No1)
   isocitrate [mitochondrion] + NADP(+) [mitochondrion] + 9.9206e-06 prot_P21954 [cytoplasm] -> 2-oxoglutarate [mitochondrion] + CO2 [mitochondrion] + NADPH [mitochondrion]
   Genes: IDP1

16. valine transaminase, mitochondiral (No1)
   2-oxoglutarate [mitochondrion] + L-valine [mitochondrion] + 2.2474e-07 prot_P38891 [cytoplasm] -> 3-methyl-2-oxobutanoate [mitochondrion] + L-glutamate [mitochondrion]
   Genes: BAT1

17. 2-isopropylmalate synthase (No1)
   3-methyl-2-oxobutanoate [mitochondrion] + acetyl-CoA [mitochondrion] + H2O [mitochondrion] + 2.0143e-05 prot_P06208 [cytoplasm] -> 2-isopropylmalate [mitochondrion] + CoA [mitochondrion] + H+ [mitochondrion]
   Genes: LEU4

18. valine transaminase, mitochondiral (reversible) (No1)
   3-methyl-2-oxobutanoate [mitochondrion] + L-glutamate [mitochondrion] + 2.584e-07 prot_P38891 [cytoplasm] -> 2-oxoglutarate [mitochondrion] + L-valine [mitochondrion]
   Genes: BAT1

19. homocitrate synthase (No1)
   2-oxoglutarate [mitochondrion] + acetyl-CoA [mitochondrion] + H2O [mitochondrion] + 0.00045021 prot_Q12122 [cytoplasm] -> CoA [mitochondrion] + H+ [mitochondrion] + homocitrate [mitochondrion]
   Genes: LYS21

20. 2-methylcitrate dehydratase (No1)
   homocitrate [mitochondrion] + 0.00011111 prot_P49367 [cytoplasm] -> but-1-ene-1,2,4-tricarboxylic acid [mitochondrion] + H2O [mitochondrion]
   Genes: LYS4

21. homoacontinate hydratase (arm)
   but-1-ene-1,2,4-tricarboxylic acid + H2O -> pmet_r_0542  (mitochondrion)
   Genes: ACO2 or LYS4

22. homoacontinate hydratase (No1)
   pmet_r_0542 [mitochondrion] + 0.00037037 prot_P39533 [cytoplasm] -> homoisocitrate [mitochondrion]
   Genes: ACO2

23. homoisocitrate dehydrogenase (No1)
   homoisocitrate [mitochondrion] + NAD [mitochondrion] + 1.634e-05 prot_P40495 [cytoplasm] -> 2-oxoadipic acid [mitochondrion] + CO2 [mitochondrion] + H+ [mitochondrion] + NADH [mitochondrion]
   Genes: LYS12

24. homoacontinate hydratase (reversible) (arm)
   homoisocitrate -> pmet_r_0542_REV  (mitochondrion)
   Genes: ACO2 or LYS4

25. homoacontinate hydratase (reversible) (No1)
   2.9551e-10 prot_P39533 [cytoplasm] + pmet_r_0542_REV [mitochondrion] -> but-1-ene-1,2,4-tricarboxylic acid [mitochondrion] + H2O [mitochondrion]
   Genes: ACO2

26. 2-methylcitrate dehydratase (reversible) (No1)
   but-1-ene-1,2,4-tricarboxylic acid [mitochondrion] + H2O [mitochondrion] + 0.00011111 prot_P49367 [cytoplasm] -> homocitrate [mitochondrion]
   Genes: LYS4

27. homoacontinate hydratase (reversible) (No2)
   0.00011111 prot_P49367 [cytoplasm] + pmet_r_0542_REV [mitochondrion] -> but-1-ene-1,2,4-tricarboxylic acid [mitochondrion] + H2O [mitochondrion]
   Genes: LYS4

28. homoacontinate hydratase (No2)
   0.00011111 prot_P49367 [cytoplasm] + pmet_r_0542 [mitochondrion] -> homoisocitrate [mitochondrion]
   Genes: LYS4

29. ornithine transacetylase (No1)
   L-glutamate [mitochondrion] + N(2)-acetyl-L-ornithine [mitochondrion] + 1.58329e-05 prot_Q04728 [cytoplasm] -> N-acetyl-L-glutamate [mitochondrion] + ornithine [mitochondrion]
   Genes: ARG7

30. N-acteylglutamate synthase (reversible) (arm)
   CoA + H+ + N-acetyl-L-glutamate -> pmet_r_0761_REV  (mitochondrion)
   Genes: ARG2 or ARG7

31. N-acteylglutamate synthase (reversible) (No1)
   0.00035613 prot_P40360 [cytoplasm] + pmet_r_0761_REV [mitochondrion] -> acetyl-CoA [mitochondrion] + L-glutamate [mitochondrion]
   Genes: ARG2

32. citrate synthase (arm)
   acetyl-CoA + H2O + oxaloacetate -> pmet_r_0300  (mitochondrion)
   Genes: CIT1 or CIT3

33. citrate synthase (No1)
   pmet_r_0300 [mitochondrion] + 1.9659e-06 prot_P00890 [cytoplasm] -> citrate [mitochondrion] + CoA [mitochondrion] + H+ [mitochondrion]
   Genes: CIT1

34. citrate to cis-aconitate(3-) (No1)
   citrate [mitochondrion] + 9.692e-07 prot_P19414 [cytoplasm] -> cis-aconitate [mitochondrion] + H2O [mitochondrion]
   Genes: ACO1

35. cis-aconitate(3-) to isocitrate (No1)
   cis-aconitate [mitochondrion] + H2O [mitochondrion] + 9.692e-07 prot_P19414 [cytoplasm] -> isocitrate [mitochondrion]
   Genes: ACO1

36. isocitrate dehydrogenase (NAD+) (No1)
   isocitrate [mitochondrion] + NAD [mitochondrion] + 9.2593e-06 prot_P28241 [cytoplasm] + 9.2593e-06 prot_P28834 [cytoplasm] -> 2-oxoglutarate [mitochondrion] + CO2 [mitochondrion] + NADH [mitochondrion]
   Genes: IDH1 and IDH2

37. cis-aconitate(3-) to isocitrate (reversible) (No1)
   isocitrate [mitochondrion] + 9.692e-07 prot_P19414 [cytoplasm] -> cis-aconitate [mitochondrion] + H2O [mitochondrion]
   Genes: ACO1

38. citrate to cis-aconitate(3-) (reversible) (No1)
   cis-aconitate [mitochondrion] + H2O [mitochondrion] + 9.692e-07 prot_P19414 [cytoplasm] -> citrate [mitochondrion]
   Genes: ACO1

39. citrate synthase (No2)
   1.9659e-06 prot_P43635 [cytoplasm] + pmet_r_0300 [mitochondrion] -> citrate [mitochondrion] + CoA [mitochondrion] + H+ [mitochondrion]
   Genes: CIT3

40. L-alanine transaminase (reversible) (No1)
   L-glutamate [mitochondrion] + pyruvate [mitochondrion] + 3.215e-05 prot_P52893 [cytoplasm] -> 2-oxoglutarate [mitochondrion] + L-alanine [mitochondrion]
   Genes: ALT1

41. N-acteylglutamate synthase (reversible) (No2)
   1.3291e-05 prot_Q04728 [cytoplasm] + pmet_r_0761_REV [mitochondrion] -> acetyl-CoA [mitochondrion] + L-glutamate [mitochondrion]
   Genes: ARG7

42. N-acteylglutamate synthase (No2)
   pmet_r_0761 [mitochondrion] + 0.0012626 prot_Q04728 [cytoplasm] -> CoA [mitochondrion] + H+ [mitochondrion] + N-acetyl-L-glutamate [mitochondrion]
   Genes: ARG7

43. 2-aceto-2-hydroxybutanoate synthase (arm)
   2-oxobutanoate + H+ + pyruvate -> pmet_r_0016  (mitochondrion)
   Genes: (ILV6 and ILV2) or ILV2

44. 2-aceto-2-hydroxybutanoate synthase (No1)
   pmet_r_0016 [mitochondrion] + 1.7253e-05 prot_P07342 [cytoplasm] + 1.7253e-05 prot_P25605 [cytoplasm] -> (S)-2-acetyl-2-hydroxybutanoate [mitochondrion] + CO2 [mitochondrion]
   Genes: ILV6 and ILV2

45. ketol-acid reductoisomerase (2-aceto-2-hydroxybutanoate) (No1)
   (S)-2-acetyl-2-hydroxybutanoate [mitochondrion] + H+ [mitochondrion] + NADPH [mitochondrion] + 0.00028345 prot_P06168 [cytoplasm] -> (2R,3R)-2,3-dihydroxy-3-methylpentanoate [mitochondrion] + NADP(+) [mitochondrion]
   Genes: ILV5

46. dihydroxy-acid dehydratase (2,3-dihydroxy-3-methylpentanoate) (No1)
   (2R,3R)-2,3-dihydroxy-3-methylpentanoate [mitochondrion] + 1.1111e-05 prot_P39522 [cytoplasm] -> (S)-3-methyl-2-oxopentanoate [mitochondrion] + H2O [mitochondrion]
   Genes: ILV3

47. 2-aceto-2-hydroxybutanoate synthase (No2)
   pmet_r_0016 [mitochondrion] + 1.7253e-05 prot_P07342 [cytoplasm] -> (S)-2-acetyl-2-hydroxybutanoate [mitochondrion] + CO2 [mitochondrion]
   Genes: ILV2

48. acetolactate synthase (arm)
   H+ + 2 pyruvate -> pmet_r_0097  (mitochondrion)
   Genes: (ILV6 and ILV2) or ILV2

49. acetolactate synthase (No1)
   3.4507e-05 prot_P07342 [cytoplasm] + 3.4507e-05 prot_P25605 [cytoplasm] + pmet_r_0097 [mitochondrion] -> 2-acetyllactic acid [mitochondrion] + CO2 [mitochondrion]
   Genes: ILV6 and ILV2

50. acetohydroxy acid isomeroreductase (No1)
   2-acetyllactic acid [mitochondrion] + H+ [mitochondrion] + NADPH [mitochondrion] + 1.51791e-05 prot_P06168 [cytoplasm] -> (R)-2,3-dihydroxy-3-methylbutanoate [mitochondrion] + NADP(+) [mitochondrion]
   Genes: ILV5

51. dihydroxy-acid dehydratase (2,3-dihydroxy-3-methylbutanoate) (No1)
   (R)-2,3-dihydroxy-3-methylbutanoate [mitochondrion] + 1.1111e-05 prot_P39522 [cytoplasm] -> 3-methyl-2-oxobutanoate [mitochondrion] + H2O [mitochondrion]
   Genes: ILV3

52. acetolactate synthase (No2)
   3.4507e-05 prot_P07342 [cytoplasm] + pmet_r_0097 [mitochondrion] -> 2-acetyllactic acid [mitochondrion] + CO2 [mitochondrion]
   Genes: ILV2

53. homocitrate synthase (No1)
   2-oxoglutarate [nucleus] + acetyl-CoA [nucleus] + H2O [nucleus] + 0.00045021 prot_P48570 [cytoplasm] -> CoA [nucleus] + H+ [nucleus] + homocitrate [nucleus]
   Genes: LYS20

54. isocitrate dehydrogenase (NADP+), peroxisomal (No1)
   isocitrate [peroxisome] + NADP(+) [peroxisome] + 4.7646e-06 prot_P53982 [cytoplasm] -> 2-oxoglutarate [peroxisome] + CO2 [peroxisome] + NADPH [peroxisome]
   Genes: IDP3

55. aspartate transaminase (No1)
   2-oxoglutarate [peroxisome] + L-aspartate [peroxisome] + 8.6266e-07 prot_P23542 [cytoplasm] -> L-glutamate [peroxisome] + oxaloacetate [peroxisome]
   Genes: AAT2

56. tyrosine transaminase (No1)
   3-(4-hydroxyphenyl)pyruvate [peroxisome] + L-glutamate [peroxisome] + 4.1459e-07 prot_P23542 [cytoplasm] -> 2-oxoglutarate [peroxisome] + L-tyrosine [peroxisome]
   Genes: AAT2

57. L-erythro-4-hydroxyglutamate:2-oxoglutarate aminotransferase (No1)
   2-oxoglutarate [peroxisome] + erythro-4-hydroxy-L-glutamic acid [peroxisome] + 8.6266e-07 prot_P23542 [cytoplasm] -> 4-hydroxy-2-oxoglutarate [peroxisome] + L-glutamate [peroxisome]
   Genes: AAT2

58. aspartate transaminase (reversible) (No1)
   L-glutamate [peroxisome] + oxaloacetate [peroxisome] + 4.8393e-07 prot_P23542 [cytoplasm] -> 2-oxoglutarate [peroxisome] + L-aspartate [peroxisome]
   Genes: AAT2

59. citrate synthase, peroxisomal (No1)
   acetyl-CoA [peroxisome] + H2O [peroxisome] + oxaloacetate [peroxisome] + 2.4802e-05 prot_P08679 [cytoplasm] -> citrate [peroxisome] + CoA [peroxisome] + H+ [peroxisome]
   Genes: CIT2

60. 2-aminoadipate transaminase (arm)
   2-oxoadipic acid + L-glutamate -> pmet_r_0018  (cytoplasm)
   Genes: YER152C or ARO8 or BNA3

61. 2-aminoadipate transaminase (No1)
   pmet_r_0018 + 1.8038e-07 prot_P10356 -> 2-oxoglutarate + L-2-aminoadipate  (cytoplasm)
   Genes: YER152C

62. aspartate transaminase (No1)
   2-oxoglutarate + L-aspartate + 8.6266e-07 prot_P23542 -> L-glutamate + oxaloacetate  (cytoplasm)
   Genes: AAT2

63. tyrosine transaminase (No1)
   3-(4-hydroxyphenyl)pyruvate + L-glutamate + 2.3148e-07 prot_P53090 -> 2-oxoglutarate + L-tyrosine  (cytoplasm)
   Genes: ARO8

64. isoleucine transaminase (No1)
   2-oxoglutarate + L-isoleucine + 2.584e-07 prot_P47176 -> (S)-3-methyl-2-oxopentanoate + L-glutamate  (cytoplasm)
   Genes: BAT2

65. isoleucine transaminase (reversible) (No1)
   (S)-3-methyl-2-oxopentanoate + L-glutamate + 2.584e-07 prot_P47176 -> 2-oxoglutarate + L-isoleucine  (cytoplasm)
   Genes: BAT2

66. L-erythro-4-hydroxyglutamate:2-oxoglutarate aminotransferase (No1)
   2-oxoglutarate + erythro-4-hydroxy-L-glutamic acid + 8.6266e-07 prot_P23542 -> 4-hydroxy-2-oxoglutarate + L-glutamate  (cytoplasm)
   Genes: AAT2

67. aspartate transaminase (reversible) (No1)
   L-glutamate + oxaloacetate + 4.8393e-07 prot_P23542 -> 2-oxoglutarate + L-aspartate  (cytoplasm)
   Genes: AAT2

68. leucine transaminase (No1)
   2-oxoglutarate + L-leucine + 3.0933e-07 prot_P47176 -> 4-methyl-2-oxopentanoate + L-glutamate  (cytoplasm)
   Genes: BAT2

69. leucine transaminase (reversible) (No1)
   4-methyl-2-oxopentanoate + L-glutamate + 2.584e-07 prot_P47176 -> 2-oxoglutarate + L-leucine  (cytoplasm)
   Genes: BAT2

70. phenylalanine transaminase (No1)
   2-oxoglutarate + L-phenylalanine + 2.3148e-07 prot_P53090 -> keto-phenylpyruvate + L-glutamate  (cytoplasm)
   Genes: ARO8

71. phenylalanine transaminase (reversible) (No1)
   keto-phenylpyruvate + L-glutamate + 2.3148e-07 prot_P53090 -> 2-oxoglutarate + L-phenylalanine  (cytoplasm)
   Genes: ARO8

72. tryptophan transaminase (No1)
   2-oxoglutarate + L-tryptophan + 7.9365e-07 prot_P53090 -> indole-3-pyruvate + L-glutamate  (cytoplasm)
   Genes: ARO8

73. valine transaminase (reversible) (No1)
   3-methyl-2-oxobutanoate + L-glutamate + 2.584e-07 prot_P47176 -> 2-oxoglutarate + L-valine  (cytoplasm)
   Genes: BAT2

74. valine transaminase (No1)
   2-oxoglutarate + L-valine + 2.2474e-07 prot_P47176 -> 3-methyl-2-oxobutanoate + L-glutamate  (cytoplasm)
   Genes: BAT2

75. 2-isopropylmalate synthase (arm)
   3-methyl-2-oxobutanoate + acetyl-CoA + H2O -> pmet_r_0024  (cytoplasm)
   Genes: LEU4 or LEU9

76. 2-isopropylmalate synthase (No1)
   pmet_r_0024 + 2.0143e-05 prot_P06208 -> 2-isopropylmalate + CoA + H+  (cytoplasm)
   Genes: LEU4

77. 2-isopropylmalate hydratase (reversible) (No1)
   2-isopropylmalate + 2.9965e-05 prot_P07264 -> 2-isopropylmaleic acid + H2O  (cytoplasm)
   Genes: LEU1

78. 2-isopropylmalate hydratase (No1)
   2-isopropylmaleic acid + H2O + 2.9965e-05 prot_P07264 -> 2-isopropylmalate  (cytoplasm)
   Genes: LEU1

79. 3-isopropylmalate dehydratase (reversible) (No1)
   2-isopropylmaleic acid + H2O + 2.9965e-05 prot_P07264 -> (2R,3S)-3-isopropylmalate  (cytoplasm)
   Genes: LEU1

80. 3-isopropylmalate dehydratase (No1)
   (2R,3S)-3-isopropylmalate + 2.9965e-05 prot_P07264 -> 2-isopropylmaleic acid + H2O  (cytoplasm)
   Genes: LEU1

81. 3-isopropylmalate dehydrogenase (No1)
   (2R,3S)-3-isopropylmalate + NAD + 3.0694e-05 prot_P04173 -> (2S)-2-isopropyl-3-oxosuccinate + H+ + NADH  (cytoplasm)
   Genes: LEU2

82. 2-oxo-4-methyl-3-carboxypentanoate decarboxylation (No1)
   (2S)-2-isopropyl-3-oxosuccinate + H+ + 2.2474e-07 prot_P47176 -> 4-methyl-2-oxopentanoate + CO2  (cytoplasm)
   Genes: BAT2

83. 2-isopropylmalate synthase (No2)
   pmet_r_0024 + 2.0143e-05 prot_Q12166 -> 2-isopropylmalate + CoA + H+  (cytoplasm)
   Genes: LEU9

84. 2-aminoadipate transaminase (reversible) (arm)
   2-oxoglutarate + L-2-aminoadipate -> pmet_r_0018_REV  (cytoplasm)
   Genes: YER152C or ARO8 or BNA3

85. 2-aminoadipate transaminase (reversible) (No1)
   9.992e-07 prot_P10356 + pmet_r_0018_REV -> 2-oxoadipic acid + L-glutamate  (cytoplasm)
   Genes: YER152C

86. 2-aminoadipate transaminase (reversible) (No2)
   9.992e-07 prot_P53090 + pmet_r_0018_REV -> 2-oxoadipic acid + L-glutamate  (cytoplasm)
   Genes: ARO8

87. 2-aminoadipate transaminase (reversible) (No3)
   3.6216e-05 prot_P47039 + pmet_r_0018_REV -> 2-oxoadipic acid + L-glutamate  (cytoplasm)
   Genes: BNA3

88. isocitrate dehydrogenase (NADP) (reversible) (No1)
   2-oxoglutarate + CO2 + NADPH + 3.858e-06 prot_P41939 -> isocitrate + NADP(+)  (cytoplasm)
   Genes: IDP2

89. isocitrate dehydrogenase (NADP) (No1)
   isocitrate + NADP(+) + 4.7646e-06 prot_P41939 -> 2-oxoglutarate + CO2 + NADPH  (cytoplasm)
   Genes: IDP2

90. tyrosine transaminase (reversible) (No1)
   2-oxoglutarate + L-tyrosine + 5.5556e-07 prot_P53090 -> 3-(4-hydroxyphenyl)pyruvate + L-glutamate  (cytoplasm)
   Genes: ARO8

91. cis-aconitate(3-) to isocitrate (reversible) (No1)
   isocitrate + 1.9384e-06 prot_P19414 -> cis-aconitate + H2O  (cytoplasm)
   Genes: ACO1

92. cis-aconitate(3-) to isocitrate (No1)
   cis-aconitate + H2O + 9.692e-07 prot_P19414 -> isocitrate  (cytoplasm)
   Genes: ACO1

93. citrate to cis-aconitate(3-), cytoplasmic (reversible) (No1)
   cis-aconitate + H2O + 9.692e-07 prot_P19414 -> citrate  (cytoplasm)
   Genes: ACO1

94. citrate to cis-aconitate(3-), cytoplasmic (No1)
   citrate + 9.692e-07 prot_P19414 -> cis-aconitate + H2O  (cytoplasm)
   Genes: ACO1

95. aspartate kinase (No1)
   ATP + L-aspartate + 1.2237e-06 prot_P10869 -> 4-phospho-L-aspartate + ADP  (cytoplasm)
   Genes: HOM3

96. aspartate-semialdehyde dehydrogenase (No1)
   4-phospho-L-aspartate + H+ + NADPH + 1.4635e-06 prot_P13663 -> L-aspartate 4-semialdehyde + NADP(+) + phosphate  (cytoplasm)
   Genes: HOM2

97. 2-aminoadipate transaminase (No2)
   pmet_r_0018 + 2.3148e-07 prot_P53090 -> 2-oxoglutarate + L-2-aminoadipate  (cytoplasm)
   Genes: ARO8

98. 2-aminoadipate transaminase (No3)
   pmet_r_0018 + 1.8038e-07 prot_P47039 -> 2-oxoglutarate + L-2-aminoadipate  (cytoplasm)
   Genes: BNA3

Subsystem: 2-Oxocarboxylic acid metabolism